A KEGG organism pathway
Organism: Sphingobium sp. SYK-6 (Prokaryotes > Bacteria > Alphaproteobacteria > Sphingobium)
Projected from a reference pathway through KEGG orthologs, so not all of it need apply to this organism.

## Reaction sequence 1
1. L-Glutamate => L-Glutamyl 5-phosphate. ATP + L-Glutamate <=> ADP + L-Glutamyl 5-phosphate (R00239, EC 2.7.2.11). Catalysed by glutamate 5-kinase: proB (SLG_01040).
2. L-Glutamyl 5-phosphate => L-Glutamate 5-semialdehyde. L-Glutamate 5-semialdehyde + Orthophosphate + NADP+ <=> L-Glutamyl 5-phosphate + NADPH + H+ (R03313, EC 1.2.1.41). Catalysed by glutamate-5-semialdehyde dehydrogenase: proA (SLG_06160).
3. L-Glutamate 5-semialdehyde <=> (S)-1-Pyrroline-5-carboxylate. L-Glutamate 5-semialdehyde <=> (S)-1-Pyrroline-5-carboxylate + H2O (R03314). Non-enzymatic.
4. (S)-1-Pyrroline-5-carboxylate <=> L-Proline. L-Proline + NADP+ <=> (S)-1-Pyrroline-5-carboxylate + NADPH + H+ (R01251, EC 1.5.1.2). Catalysed by pyrroline-5-carboxylate reductase: proC (SLG_07390).

## Reaction sequence 2
1. L-Proline => (S)-1-Pyrroline-5-carboxylate. L-Proline + Quinone <=> (S)-1-Pyrroline-5-carboxylate + Hydroquinone (R01253, EC 1.5.5.2). Catalysed by RHH-type transcriptional regulator, proline utilization regulon repressor / proline dehydrogenase / delta 1-pyrroline-5-carboxylate dehydrogenase: putA (SLG_07080).
2. (S)-1-Pyrroline-5-carboxylate <=> L-Glutamate 5-semialdehyde. L-Glutamate 5-semialdehyde <=> (S)-1-Pyrroline-5-carboxylate + H2O (R03314). Non-enzymatic.
3. L-Glutamate 5-semialdehyde => L-Glutamate. L-Glutamate 5-semialdehyde + NADP+ + H2O <=> L-Glutamate + NADPH + H+ (R13148, EC 1.2.1.88). Catalysed by RHH-type transcriptional regulator, proline utilization regulon repressor / proline dehydrogenase / delta 1-pyrroline-5-carboxylate dehydrogenase: putA.

## Reaction sequence 3 (genes listed for only part of it)
1. L-Arginine => N2-Succinyl-L-arginine. Succinyl-CoA + L-Arginine <=> CoA + N2-Succinyl-L-arginine (R00832, EC 2.3.1.109). Catalysed by arginine N-succinyltransferase: astA (SLG_09930).
2. N2-Succinyl-L-arginine => N2-Succinyl-L-ornithine. N2-Succinyl-L-arginine + 2 H2O <=> N2-Succinyl-L-ornithine + CO2 + 2 Ammonia (R04189, EC 3.5.3.23). Catalysed by succinylarginine dihydrolase: astB (SLG_09910).
3. N2-Succinyl-L-ornithine => N-Succinyl-L-glutamate 5-semialdehyde. Reaction R04217. No gene is listed for this step.
4. N-Succinyl-L-glutamate 5-semialdehyde => N-Succinyl-L-glutamate. N-Succinyl-L-glutamate 5-semialdehyde + NAD+ + H2O <=> N-Succinyl-L-glutamate + NADH + H+ (R05049, EC 1.2.1.71). Catalysed by succinylglutamic semialdehyde dehydrogenase: astD (SLG_09920), astD (SLG_32240).
5. N-Succinyl-L-glutamate => L-Glutamate. Reaction R00411. No gene is listed for this step.

## Further reactions
* N4-Acetylaminobutanal => 4-Acetamidobutanoate. N4-Acetylaminobutanal + NAD+ + H2O <=> 4-Acetamidobutanoate + NADH + H+ (R05050, EC 1.2.1.3). Catalysed by aldehyde dehydrogenase (NAD+): SLG_07270, SLG_12020, SLG_20400, SLG_27920, SLG_28320.
* (S)-1-Pyrroline-5-carboxylate <=> L-Proline. L-Proline + NAD+ <=> (S)-1-Pyrroline-5-carboxylate + NADH + H+ (R01248, EC 1.5.1.2). Catalysed by pyrroline-5-carboxylate reductase: proC.
* L-Ornithine => Putrescine. L-Ornithine <=> Putrescine + CO2 (R00670, EC 4.1.1.17). Catalysed by ornithine decarboxylase: SLG_24440.
* 4-Guanidinobutanamide => 4-Guanidinobutanoate. 4-Guanidinobutanamide + H2O <=> 4-Guanidinobutanoate + Ammonia (R03180, EC 3.5.1.4). Catalysed by amidase: SLG_20880.
* Agmatine => N-Carbamoylputrescine. Agmatine + H2O <=> N-Carbamoylputrescine + Ammonia (R01416, EC 3.5.3.12). Catalysed by agmatine deiminase: SLG_29920.
* N-Carbamoylputrescine => Putrescine. N-Carbamoylputrescine + H2O <=> Putrescine + CO2 + Ammonia (R01152, EC 3.5.1.53). Catalysed by N-carbamoylputrescine amidase: SLG_29930.
* 4-Aminobutyraldehyde => 4-Aminobutanoate. 4-Aminobutyraldehyde + NADP+ + H2O <=> 4-Aminobutanoate + NADPH + H+ (R01986, EC 1.2.1.3). Catalysed by aldehyde dehydrogenase (NAD+): SLG_07270, SLG_12020, SLG_20400, SLG_27920, SLG_28320.
* 4-Aminobutyraldehyde => 4-Aminobutanoate. 4-Aminobutyraldehyde + NAD+ + H2O <=> 4-Aminobutanoate + NADH + H+ (R02549, EC 1.2.1.3). Catalysed by aldehyde dehydrogenase (NAD+): SLG_07270, SLG_12020, SLG_20400, SLG_27920, SLG_28320.
* Carboxyspermidine => Spermidine. Carboxyspermidine <=> Spermidine + CO2 (R09081, EC 4.1.1.96). Catalysed by carboxynorspermidine decarboxylase: SLG_24410.
* Spermidine => 4-Aminobutyraldehyde. Spermidine + Oxygen + H2O <=> 1,3-Diaminopropane + 4-Aminobutyraldehyde + Hydrogen peroxide (R01914, EC 1.5.99.6). Catalysed by spermidine dehydrogenase: SLG_33610.
* Spermidine => 4-Aminobutyraldehyde. Spermidine + Acceptor + H2O <=> 1,3-Diaminopropane + 4-Aminobutyraldehyde + Reduced acceptor (R01915, EC 1.5.99.6). Catalysed by spermidine dehydrogenase: SLG_33610.
* Agmatine => N1-[(S)-3-amino-3-carboxypropyl]agmatine. N1-[(S)-3-amino-3-carboxypropyl]agmatine + NADP+ + H2O <=> Agmatine + L-Aspartate 4-semialdehyde + NADPH + H+ (R13291, EC 1.5.1.55). Catalysed by carboxyaminopropylagmatine dehydrogenase: SLG_24390.
* N1-[(S)-3-amino-3-carboxypropyl]agmatine => N1-(3-Aminopropyl)agmatine. N1-[(S)-3-amino-3-carboxypropyl]agmatine <=> N1-(3-Aminopropyl)agmatine + CO2 (R13284, EC 4.1.1.127). Catalysed by carboxyaminopropylagmatine decarboxylase: SLG_24410.
* N-Methylhydantoin <=> N-Carbamoylsarcosine. ATP + N-Methylhydantoin + 2 H2O <=> ADP + Orthophosphate + N-Carbamoylsarcosine (R03187, EC 3.5.2.14). Catalysed by N-methylhydantoinase A: SLG_18770; N-methylhydantoinase B: SLG_18760.
* L-Glutamate 5-semialdehyde => L-Glutamate. L-Glutamate 5-semialdehyde + NAD+ + H2O <=> L-Glutamate + NADH + H+ (R00245, EC 1.2.1.88). Catalysed by RHH-type transcriptional regulator, proline utilization regulon repressor / proline dehydrogenase / delta 1-pyrroline-5-carboxylate dehydrogenase: putA.
* (S)-1-Pyrroline-5-carboxylate => L-Glutamate. (S)-1-Pyrroline-5-carboxylate + NAD+ + 2 H2O <=> L-Glutamate + NADH + H+ (R00707, EC 1.2.1.88). Catalysed by RHH-type transcriptional regulator, proline utilization regulon repressor / proline dehydrogenase / delta 1-pyrroline-5-carboxylate dehydrogenase: putA.
* L-Proline => Hydroxyproline. L-Proline + 2-Oxoglutarate + Oxygen <=> Hydroxyproline + Succinate + CO2 (R01252, EC 1.14.11.2). Catalysed by prolyl 4-hydroxylase: SLG_08240, SLG_13730.
* L-1-Pyrroline-3-hydroxy-5-carboxylate => Hydroxyproline. Hydroxyproline + NAD+ <=> L-1-Pyrroline-3-hydroxy-5-carboxylate + NADH + H+ (R03291, EC 1.5.1.2). Catalysed by pyrroline-5-carboxylate reductase: proC.
* L-1-Pyrroline-3-hydroxy-5-carboxylate => Hydroxyproline. Hydroxyproline + NADP+ <=> L-1-Pyrroline-3-hydroxy-5-carboxylate + NADPH + H+ (R03293, EC 1.5.1.2). Catalysed by pyrroline-5-carboxylate reductase: proC.
* L-4-Hydroxyglutamate semialdehyde => L-erythro-4-Hydroxyglutamate. L-erythro-4-Hydroxyglutamate + NADH + H+ <=> L-4-Hydroxyglutamate semialdehyde + NAD+ + H2O (R05051, EC 1.2.1.88). Catalysed by RHH-type transcriptional regulator, proline utilization regulon repressor / proline dehydrogenase / delta 1-pyrroline-5-carboxylate dehydrogenase: putA.
* L-erythro-4-Hydroxyglutamate => (4R)-4-Hydroxy-2-oxoglutarate. L-erythro-4-Hydroxyglutamate + 2-Oxoglutarate <=> (4R)-4-Hydroxy-2-oxoglutarate + L-Glutamate (R05052, EC 2.6.1.1). Catalysed by aspartate aminotransferase: aspB (SLG_37020).
* L-1-Pyrroline-3-hydroxy-5-carboxylate => L-erythro-4-Hydroxyglutamate. L-1-Pyrroline-3-hydroxy-5-carboxylate + NAD+ + 2 H2O <=> L-erythro-4-Hydroxyglutamate + NADH + H+ (R04444, EC 1.2.1.88). Catalysed by RHH-type transcriptional regulator, proline utilization regulon repressor / proline dehydrogenase / delta 1-pyrroline-5-carboxylate dehydrogenase: putA.
* L-1-Pyrroline-3-hydroxy-5-carboxylate => L-erythro-4-Hydroxyglutamate. L-1-Pyrroline-3-hydroxy-5-carboxylate + NADP+ + 2 H2O <=> L-erythro-4-Hydroxyglutamate + NADPH + H+ (R04445, EC 1.2.1.88). Catalysed by RHH-type transcriptional regulator, proline utilization regulon repressor / proline dehydrogenase / delta 1-pyrroline-5-carboxylate dehydrogenase: putA.
* L-Proline <=> D-Proline (R01255, EC 5.1.1.4). Catalysed by proline racemase: SLG_18300.
* Peptide => L-Proline. Peptide + H2O <=> L-Proline + Peptide (R00135, EC 3.4.11.5). Catalysed by proline iminopeptidase: SLG_35840.
* Carboxynorspermidine => Norspermidine. Carboxynorspermidine <=> Norspermidine + CO2 (R09082, EC 4.1.1.96). Catalysed by carboxynorspermidine decarboxylase: SLG_24410.

The pathway described above: Arginine and proline metabolism - Sphingobium sp. SYK-6
KEGG pathway ssy00330
Class: Metabolism > Amino acid metabolism

## Modules complete in this genome
* Proline biosynthesis, glutamate => proline (M00015)
* Proline degradation, proline => glutamate (M00970)
